mevalonate pathway II (archaea) in an organism or community that the file does not name
Subsystem of GCA_010120595.1 (dienerlab/2026_strain_course), a genome-scale metabolic model of an organism or community that the file does not name. It holds 25 reactions and 4 genes.

- CoA + 3-Oxoadipyl-CoA => Acetyl-CoA + Succinyl-CoA in the cytosol. Succinyl-CoA:acetyl-CoA C-acyltransferase (EC 2.3.1.16, 2.3.1.9), no gene assigned.
- 2 Acetyl-CoA <=> CoA + Acetoacetyl-CoA in the cytosol. Acetyl-CoA:acetyl-CoA C-acetyltransferase (EC 2.3.1.16, 2.3.1.9), no gene assigned.
- H2O + Acetyl-CoA + Acetoacetyl-CoA => H+ + CoA + HMG-CoA in the cytosol. acetyl-CoA:acetoacetyl-CoA C-acetyltransferase (thioester-hydrolysing, carboxymethyl-forming) (EC 2.3.3.10), encoded by CP038020_1_1100.
- 2 H+ + 2 NADPH + HMG-CoA => 2 NADP + CoA + Mevalonic acid in the cytosol. (R)-Mevalonate:NADP+ oxidoreductase (CoA acylating) (EC 1.1.1.34), encoded by CP038020_1_1099.
- ATP + Mevalonic acid => H+ + ADP + 5-phosphomevalonate in the cytosol. ATP:(R)-mevalonate 5-phosphotransferase (EC 2.7.1.36), encoded by CP038020_1_1077.
- Acetyl-CoA + Propionyl-CoA <=> CoA + 2-Methylacetoacetyl-CoA in the cytosol. acetyl-CoA:propanoyl-CoA 2-C-acetyltransferase (EC 2.3.1.16, 2.3.1.9), no gene assigned.
- Acetyl-CoA + Butyryl-CoA <=> CoA + 3-Oxohexanoyl-CoA in the cytosol. butanoyl-CoA:acetyl-CoA C-butanoyltransferase (EC 2.3.1.16, 2.3.1.9), no gene assigned.
- Acetyl-CoA + Octanoyl-CoA <=> CoA + 3-Oxodecanoyl-CoA in the cytosol. Octanoyl-CoA:acetyl-CoA C-acyltransferase (EC 2.3.1.16, 2.3.1.9), no gene assigned.
- Acetyl-CoA + Myristoyl-CoA <=> CoA + 3-Oxopalmitoyl-CoA in the cytosol. myristoyl-CoA:acetylCoA C-myristoyltransferase (EC 2.3.1.16, 2.3.1.9), no gene assigned.
- Acetyl-CoA + Decanoyl-CoA <=> CoA + 3-Oxododecanoyl-CoA in the cytosol. Decanoyl-CoA:acetyl-CoA C-acyltransferase (EC 2.3.1.16, 2.3.1.9), no gene assigned.
- Acetyl-CoA + Hexanoyl-CoA <=> CoA + 3-Oxooctanoyl-CoA in the cytosol. Hexanoyl-CoA:acetyl-CoA C-acyltransferase (EC 2.3.1.16, 2.3.1.9), no gene assigned.
- CoA + Benzoyl acetyl-CoA <=> H+ + Acetyl-CoA + Benzoyl-CoA in the cytosol. rxn03796 (EC 2.3.1.16, 2.3.1.9), no gene assigned.
- Acetyl-CoA + Acyl-CoA <=> CoA + 3-Oxoacyl-CoA in the cytosol. Acyl-CoA:acetyl-CoA C-acyltransferase (EC 2.3.1.16, 2.3.1.9), no gene assigned.
- Acetyl-CoA + Lauroyl-CoA <=> CoA + 3-Oxotetradecanoyl-CoA in the cytosol. Lauroyl-CoA:acetyl-CoA C-acyltransferase (EC 2.3.1.16, 2.3.1.9), no gene assigned.
- Acetyl-CoA + OPC6-CoA <=> CoA + 3-Oxo-OPC8-CoA in the cytosol. rxn07681 (EC 2.3.1.16, 2.3.1.9), no gene assigned.
- Acetyl-CoA + OPC4-CoA <=> CoA + 3-Oxo-OPC6-CoA in the cytosol. rxn07685 (EC 2.3.1.16, 2.3.1.9), no gene assigned.
- Acetyl-CoA + (+)-7-Isojasmonic acid CoA <=> CoA + 3-Oxo-OPC4-CoA in the cytosol. rxn07689 (EC 2.3.1.16, 2.3.1.9), no gene assigned.
- Acetyl-CoA + (4Z,7Z,10Z,13Z,16Z,19Z)-Docosahexaenoyl-CoA <=> CoA + (6Z,9Z,12Z,15Z,18Z,21Z)-3-Oxotetracosahexa-6,9,12,15,18,21-enoyl-CoA in the cytosol. rxn07727 (EC 2.3.1.16, 2.3.1.9), no gene assigned.
- Acetyl-CoA + (4Z,7Z,10Z,13Z,16Z)-Docosapentaenoyl-CoA <=> CoA + (6Z,9Z,12Z,15Z,18Z)-3-Oxotetracosapenta-6,9,12,15,18-enoyl-CoA in the cytosol. rxn07743 (EC 2.3.1.16, 2.3.1.9), no gene assigned.
- CoA + 7-Methyl-3-oxo-6-octenoyl-CoA <=> Acetyl-CoA + 5-Methylhex-4-enoyl-CoA in the cytosol. 7-methyl-3-oxo-6-octenoyl-CoA:acetyl-CoA C-acyltransferase (EC 2.3.1.16, 2.3.1.9), no gene assigned.
- CoA + 5-Methyl-3-oxo-4-hexenoyl-CoA <=> H+ + Acetyl-CoA + Dimethylacryloyl-CoA in the cytosol. 3-methylcrotonyl-CoA:acetyl-CoA C-acyltransferase (EC 2.3.1.16, 2.3.1.9), no gene assigned.
- Isopentenyldiphosphate <=> DMAPP in the cytosol. Isopentenyl-diphosphate delta3-delta2-isomerase (EC 5.3.3.2), encoded by CP038020_1_1080.
- CoA + 3alpha,7alpha-Dihydroxy-5beta-24-oxocholestanoyl-CoA => Propionyl-CoA + Chenodeoxyglycocholoyl-CoA in the cytosol. acetyl-CoA C-acyltransferase, putative / 3-ketoacyl-CoA thiolase, putative (EC 2.3.1.16, 2.3.1.9), no gene assigned.
- CoA + 3-Oxostearoyl-CoA => H+ + Acetyl-CoA + Palmitoyl-CoA in the cytosol. 3-ketoacyl-CoA thiolase (EC 2.3.1.16, 2.3.1.9), no gene assigned.
- Isopentenyl phosphate <=> DMAP in the cytosol. Isopentenyl phosphate isomerase (EC 5.3.3.2), encoded by CP038020_1_1080.